P_copri_DSM18205 (cumbof/muODE): glycolysis IV (plant cytosol)
Organism: an organism or community that the file does not name
37 reactions and 10 genes.

1. 2-phospho-D-glycerate hydro-lyase (phosphoenolpyruvate-forming) (rxn00459_c0), EC 4.2.1.11
   2-Phospho-D-glycerate <-> H2O + Phosphoenolpyruvate  (cytosol)
   KEGG R00658; MetaNetX MNXR97932

2. ATP:pyruvate 2-O-phosphotransferase (rxn00148_c0), EC 2.7.1.40
   H+ + ADP + Phosphoenolpyruvate -> Pyruvate + ATP  (cytosol)
   Genes: NZ_GG662011_1_40
   KEGG R00200; MetaNetX MNXR103371

3. GTP:pyruvate 2-O-phosphotransferase (rxn00304_c0), EC 2.7.1.40
   H+ + Phosphoenolpyruvate + GDP -> Pyruvate + GTP  (cytosol)
   Genes: NZ_GG662011_1_40
   KEGG R00430; MetaNetX MNXR100460

4. CTP:pyruvate 2-O-phosphotransferase (rxn00411_c0), EC 2.7.1.40
   H+ + Phosphoenolpyruvate + CDP -> Pyruvate + CTP  (cytosol)
   Genes: NZ_GG662011_1_40
   KEGG R00572; MetaNetX MNXR103373

5. CTP:D-fructose-6-phosphate 1-phosphotransferase (rxn00554_c0), EC 2.7.1.11
   CTP + D-fructose-6-phosphate -> H+ + CDP + D-fructose-1,6-bisphosphate  (cytosol)
   Genes: NZ_GG662006_1_232 or NZ_GG662008_1_14
   KEGG R00767; MetaNetX MNXR106674

6. D-fructose-1,6-bisphosphate D-glyceraldehyde-3-phosphate-lyase (glycerone-phosphate-forming) (rxn00786_c0), EC 4.1.2.13
   D-fructose-1,6-bisphosphate <-> Glycerone-phosphate + Glyceraldehyde3-phosphate  (cytosol)
   Genes: NZ_GG662012_1_144
   KEGG R01068; MetaNetX MNXR99459

7. D-glyceraldehyde-3-phosphate aldose-ketose-isomerase (rxn00747_c0), EC 5.3.1.1
   Glyceraldehyde3-phosphate <-> Glycerone-phosphate  (cytosol)
   Genes: NZ_GG662011_1_46
   KEGG R01015; MetaNetX MNXR104918

8. Sedoheptulose 1,7-bisphosphate D-glyceraldehyde-3-phosphate-lyase (rxn01334_c0), EC 4.1.2.13
   Sedoheptulose 1,7-bisphosphate <-> Glycerone-phosphate + D-Erythrose4-phosphate  (cytosol)
   Genes: NZ_GG662012_1_144
   KEGG R01829; MetaNetX MNXR99461

9. D-Fructose 1-phosphate D-glyceraldehyde-3-phosphate-lyase (rxn01870_c0), EC 4.1.2.13
   D-fructose-1-phosphate <-> Glycerone-phosphate + D-Glyceraldehyde  (cytosol)
   Genes: NZ_GG662012_1_144
   KEGG R02568; MetaNetX MNXR99460

10. beta-D-fructose-1,6-bisphosphate D-glyceraldehyde-3-phosphate-lyase (glycerone-phosphate-forming) (rxn15116_c0), EC 4.1.2.13
   1,6-di-O-phosphonato-beta-D-fructofuranose <-> Glycerone-phosphate + Glyceraldehyde3-phosphate  (cytosol)
   Genes: NZ_GG662012_1_144

11. D-glyceraldehyde 3-phosphate:NADP+ oxidoreductase (rxn00779_c0), EC 1.2.1.9
   H2O + NADP + Glyceraldehyde3-phosphate -> 2 H+ + NADPH + 3-Phosphoglycerate  (cytosol)
   Genes: NZ_GG662014_1_295
   KEGG R01058; MetaNetX MNXR106811

12. ATP:3-phospho-D-glycerate 1-phosphotransferase (rxn01100_c0), EC 2.7.2.3
   ATP + 3-Phosphoglycerate <-> ADP + 1,3-Bisphospho-D-glycerate  (cytosol)
   Genes: NZ_GG662011_1_47
   KEGG R01512; MetaNetX MNXR102538

13. D-Glyceraldehyde-3-phosphate:NAD+ oxidoreductase(phosphorylating) (rxn00781_c0), EC 1.2.1.12
   Phosphate + NAD + Glyceraldehyde3-phosphate <-> H+ + NADH + 1,3-Bisphospho-D-glycerate  (cytosol)
   Genes: NZ_GG662011_1_48 or NZ_GG662014_1_642
   KEGG R01061; MetaNetX MNXR100040

14. 2-Phospho-D-glycerate 2,3-phosphomutase (rxn01106_c0), EC 5.4.2.12
   2-Phospho-D-glycerate <-> 3-Phosphoglycerate  (cytosol)
   KEGG R01518; MetaNetX MNXR102547

15. CTP:Sedoheptulose 7-phosphate 1-phosphotransferase (rxn01346_c0), EC 2.7.1.11
   CTP + Sedoheptulose7-phosphate -> H+ + CDP + Sedoheptulose 1,7-bisphosphate  (cytosol)
   Genes: NZ_GG662006_1_232 or NZ_GG662008_1_14

16. CTP:D-Tagatose 6-phosphate 1-phosphotransferase (rxn02315_c0), EC 2.7.1.11
   CTP + D-Tagatose 6-phosphate -> H+ + CDP + D-Tagatose 1,6-biphosphate  (cytosol)
   Genes: NZ_GG662006_1_232 or NZ_GG662008_1_14
   KEGG R03237; MetaNetX MNXR108039

17. CTP:D-fructose-6-phosphate 1-phosphotransferase (rxn15063_c0), EC 2.7.1.11
   CTP + 6-O-phosphonato-beta-D-fructofuranose -> H+ + CDP + 1,6-di-O-phosphonato-beta-D-fructofuranose  (cytosol)
   Genes: NZ_GG662006_1_232 or NZ_GG662008_1_14

18. UTP:pyruvate 2-O-phosphotransferase (rxn00460_c0), EC 2.7.1.40
   H+ + UDP + Phosphoenolpyruvate -> Pyruvate + UTP  (cytosol)
   Genes: NZ_GG662011_1_40
   KEGG R00659; MetaNetX MNXR103372

19. UTP:D-fructose-6-phosphate 1-phosphotransferase (rxn00556_c0), EC 2.7.1.11
   UTP + D-fructose-6-phosphate -> H+ + UDP + D-fructose-1,6-bisphosphate  (cytosol)
   Genes: NZ_GG662006_1_232 or NZ_GG662008_1_14
   KEGG R00769; MetaNetX MNXR106676

20. UTP:Sedoheptulose 7-phosphate 1-phosphotransferase (rxn01347_c0), EC 2.7.1.11
   UTP + Sedoheptulose7-phosphate -> H+ + UDP + Sedoheptulose 1,7-bisphosphate  (cytosol)
   Genes: NZ_GG662006_1_232 or NZ_GG662008_1_14

21. UTP:D-Tagatose 6-phosphate 1-phosphotransferase (rxn02316_c0), EC 2.7.1.11
   UTP + D-Tagatose 6-phosphate -> H+ + UDP + D-Tagatose 1,6-biphosphate  (cytosol)
   Genes: NZ_GG662006_1_232 or NZ_GG662008_1_14
   KEGG R03238; MetaNetX MNXR108040

22. UTP:D-fructose-6-phosphate 1-phosphotransferase (rxn15065_c0), EC 2.7.1.11
   UTP + 6-O-phosphonato-beta-D-fructofuranose -> H+ + UDP + 1,6-di-O-phosphonato-beta-D-fructofuranose  (cytosol)
   Genes: NZ_GG662006_1_232 or NZ_GG662008_1_14

23. ITP:pyruvate 2-O-phosphotransferase (rxn00517_c0), EC 2.7.1.40
   H+ + Phosphoenolpyruvate + IDP -> Pyruvate + ITP  (cytosol)
   Genes: NZ_GG662011_1_40
   KEGG R00724; MetaNetX MNXR103374

24. ITP:D-fructose-6-phosphate 1-phosphotransferase (rxn00557_c0), EC 2.7.1.11
   ITP + D-fructose-6-phosphate -> H+ + IDP + D-fructose-1,6-bisphosphate  (cytosol)
   Genes: NZ_GG662006_1_232 or NZ_GG662008_1_14
   KEGG R00770; MetaNetX MNXR106677

25. ITP:Sedoheptulose 7-phosphate 1-phosphotransferase (rxn01348_c0), EC 2.7.1.11
   ITP + Sedoheptulose7-phosphate -> H+ + IDP + Sedoheptulose 1,7-bisphosphate  (cytosol)
   Genes: NZ_GG662006_1_232 or NZ_GG662008_1_14

26. ITP:D-Tagatose 6-phosphate 1-phosphotransferase (rxn02317_c0), EC 2.7.1.11
   ITP + D-Tagatose 6-phosphate -> H+ + IDP + D-Tagatose 1,6-biphosphate  (cytosol)
   Genes: NZ_GG662006_1_232 or NZ_GG662008_1_14
   KEGG R03239; MetaNetX MNXR108041

27. ITP:D-fructose-6-phosphate 1-phosphotransferase (rxn15066_c0), EC 2.7.1.11
   ITP + 6-O-phosphonato-beta-D-fructofuranose -> H+ + IDP + 1,6-di-O-phosphonato-beta-D-fructofuranose  (cytosol)
   Genes: NZ_GG662006_1_232 or NZ_GG662008_1_14

28. dATP:pyruvate 2-O-phosphotransferase (rxn00840_c0), EC 2.7.1.40
   H+ + Phosphoenolpyruvate + dADP -> Pyruvate + dATP  (cytosol)
   Genes: NZ_GG662011_1_40
   KEGG R01138; MetaNetX MNXR97145

29. dGTP:pyruvate 2-O-phosphotransferase (rxn01354_c0), EC 2.7.1.40
   H+ + Phosphoenolpyruvate + dGDP -> Pyruvate + dGTP  (cytosol)
   Genes: NZ_GG662011_1_40
   KEGG R01858; MetaNetX MNXR95613

30. NTP:pyruvate O2-phosphotransferase (rxn01667_c0), EC 2.7.1.40
   H+ + Phosphoenolpyruvate + NDP -> Pyruvate + NTP  (cytosol)
   Genes: NZ_GG662011_1_40
   KEGG R02320; MetaNetX MNXR107441

31. ATP:D-fructose-6-phosphate 1-phosphotransferase (rxn00545_c0), EC 2.7.1.11
   ATP + D-fructose-6-phosphate -> H+ + ADP + D-fructose-1,6-bisphosphate  (cytosol)
   Genes: NZ_GG662006_1_232 or NZ_GG662008_1_14
   KEGG R00756; MetaNetX MNXR106666

32. diphosphate:D-fructose-6-phosphate 1-phosphotransferase (rxn00551_c0), EC 2.7.1.90
   PPi + D-fructose-6-phosphate -> Phosphate + H+ + D-fructose-1,6-bisphosphate  (cytosol)
   Genes: NZ_GG662006_1_232 or NZ_GG662007_1_400 or NZ_GG662008_1_14
   KEGG R00764; MetaNetX MNXR106672

33. ATP:Sedoheptulose 7-phosphate 1-phosphotransferase (rxn01343_c0), EC 2.7.1.11
   ATP + Sedoheptulose7-phosphate -> H+ + ADP + Sedoheptulose 1,7-bisphosphate  (cytosol)
   Genes: NZ_GG662006_1_232 or NZ_GG662008_1_14
   KEGG R01843; MetaNetX MNXR102510

34. ATP:D-tagatose-6-phosphate 1-phosphotransferase (rxn02314_c0), EC 2.7.1.11
   ATP + D-Tagatose 6-phosphate -> H+ + ADP + D-Tagatose 1,6-biphosphate  (cytosol)
   Genes: NZ_GG662006_1_232 or NZ_GG662008_1_14
   KEGG R03236; MetaNetX MNXR102509

35. 3-Phospho-D-erythronate hydro-lyase (rxn02936_c0), EC 4.2.1.11
   3-Phospho-D-erythronate <-> H2O + Phosphoenol-4-deoxy-3-tetrulosonate  (cytosol)
   KEGG R04206; MetaNetX MNXR108733

36. diphosphate:beta-D-fructose-6-phosphate 1-phosphotransferase (rxn15298_c0), EC 2.7.1.90
   PPi + 6-O-phosphonato-beta-D-fructofuranose -> Phosphate + H+ + 1,6-di-O-phosphonato-beta-D-fructofuranose  (cytosol)
   Genes: NZ_GG662006_1_232 or NZ_GG662007_1_400 or NZ_GG662008_1_14

37. ATP:D-fructose-6-phosphate 1-phosphotransferase (rxn15493_c0), EC 2.7.1.11
   ATP + 6-O-phosphonato-beta-D-fructofuranose -> H+ + ADP + 1,6-di-O-phosphonato-beta-D-fructofuranose  (cytosol)
   Genes: NZ_GG662006_1_232 or NZ_GG662008_1_14